Pathway: Metabolic pathways - Vibrio cholerae O1 LMA3984-4 (part 4 of 8)
KEGG pathway vcl01100
Organism: Vibrio cholerae O1 LMA3984-4 (Prokaryotes > Bacteria > other Gammaproteobacteria > Vibrio)
The steps and any description are KEGG's general ones. This genome's genes are matched to them by orthology.
Only part of this genome's gene assignments is listed here.

Proline biosynthesis, glutamate => proline (module M00015, complete in this genome)
1. L-Glutamate <=> L-Glutamyl 5-phosphate. ATP + L-Glutamate <=> ADP + L-Glutamyl 5-phosphate (R00239, EC 2.7.2.11). Catalysed by glutamate 5-kinase: VCLMA_A1996.
2. L-Glutamyl 5-phosphate <=> L-Glutamate 5-semialdehyde. L-Glutamate 5-semialdehyde + Orthophosphate + NADP+ <=> L-Glutamyl 5-phosphate + NADPH + H+ (R03313, EC 1.2.1.41). Catalysed by glutamate-5-semialdehyde dehydrogenase: VCLMA_A1995.
3. L-Glutamate 5-semialdehyde <=> (S)-1-Pyrroline-5-carboxylate. L-Glutamate 5-semialdehyde <=> (S)-1-Pyrroline-5-carboxylate + H2O (R03314). Non-enzymatic.
4. (S)-1-Pyrroline-5-carboxylate <=> L-Proline. L-Proline + NADP+ <=> (S)-1-Pyrroline-5-carboxylate + NADPH + H+ (R01251, EC 1.5.1.2). Catalysed by pyrroline-5-carboxylate reductase: VCLMA_A0418.

Phosphatidylethanolamine (PE) biosynthesis, PA => PS => PE (module M00093, complete in this genome)
1. Phosphatidate <=> CDP-diacylglycerol. CTP + Phosphatidate <=> Diphosphate + CDP-diacylglycerol (R01799, EC 2.7.7.41). Catalysed by phosphatidate cytidylyltransferase: VCLMA_A1681, VCLMA_A1978.
2. CDP-diacylglycerol <=> Phosphatidylserine. CDP-diacylglycerol + L-Serine <=> CMP + Phosphatidylserine (R01800, EC 2.7.8.8). Catalysed by CDP-diacylglycerol---serine O-phosphatidyltransferase: VCLMA_A0275.
3. Phosphatidylserine <=> Phosphatidylethanolamine. Phosphatidylserine <=> Phosphatidylethanolamine + CO2 (R02055, EC 4.1.1.65). Catalysed by phosphatidylserine decarboxylase: VCLMA_A0298.

Arginine biosynthesis, ornithine => arginine (module M00844, complete in this genome)
1. Carbamoyl phosphate + L-Ornithine <=> L-Citrulline. Carbamoyl phosphate + L-Ornithine <=> Orthophosphate + L-Citrulline (R01398, EC 2.1.3.3). Catalysed by ornithine carbamoyltransferase: VCLMA_A2209.
2. L-Citrulline + L-Aspartate <=> N-(L-Arginino)succinate. ATP + L-Citrulline + L-Aspartate <=> AMP + Diphosphate + N-(L-Arginino)succinate (R01954, EC 6.3.4.5). Catalysed by argininosuccinate synthase: VCLMA_A2336.
3. N-(L-Arginino)succinate <=> L-Arginine + Fumarate. N-(L-Arginino)succinate <=> Fumarate + L-Arginine (R01086, EC 4.3.2.1). Catalysed by argininosuccinate lyase: VCLMA_A2335.

Glutathione biosynthesis, glutamate => glutathione (module M00118, complete in this genome)
1. L-Glutamate <=> gamma-L-Glutamyl-L-cysteine. ATP + L-Glutamate + L-Cysteine <=> ADP + Orthophosphate + gamma-L-Glutamyl-L-cysteine (R00894, EC 6.3.2.2). Catalysed by glutamate---cysteine ligase: VCLMA_A0483.
2. gamma-L-Glutamyl-L-cysteine <=> Glutathione. ATP + gamma-L-Glutamyl-L-cysteine + Glycine <=> ADP + Orthophosphate + Glutathione (R00497, EC 6.3.2.3). Catalysed by glutathione synthase: VCLMA_A0426.

Proline degradation, proline => glutamate (module M00970, complete in this genome)
1. L-Proline <=> (S)-1-Pyrroline-5-carboxylate. L-Proline + Quinone <=> (S)-1-Pyrroline-5-carboxylate + Hydroquinone (R01253, EC 1.5.5.2). Catalysed by RHH-type transcriptional regulator, proline utilization regulon repressor / proline dehydrogenase / delta 1-pyrroline-5-carboxylate dehydrogenase: VCLMA_B0822.
2. (S)-1-Pyrroline-5-carboxylate <=> L-Glutamate 5-semialdehyde. L-Glutamate 5-semialdehyde <=> (S)-1-Pyrroline-5-carboxylate + H2O (R03314). Non-enzymatic.
3. L-Glutamate 5-semialdehyde <=> L-Glutamate. L-Glutamate 5-semialdehyde + NADP+ + H2O <=> L-Glutamate + NADPH + H+ (R13148, EC 1.2.1.88). Catalysed by RHH-type transcriptional regulator, proline utilization regulon repressor / proline dehydrogenase / delta 1-pyrroline-5-carboxylate dehydrogenase: VCLMA_B0822.

UDP-ManNAcA biosynthesis, UDP-GlcNAc => UDP-ManNAcA (module M01014, complete in this genome)
1. UDP-N-acetyl-alpha-D-glucosamine <=> UDP-N-acetyl-D-mannosamine (R00420, EC 5.1.3.14). Catalysed by UDP-N-acetylglucosamine 2-epimerase (non-hydrolysing): VCLMA_A0785.
2. UDP-N-acetyl-D-mannosamine <=> UDP-N-acetyl-D-mannosaminouronate. UDP-N-acetyl-D-mannosamine + 2 NAD+ + H2O <=> UDP-N-acetyl-D-mannosaminouronate + 2 NADH + 2 H+ (R03317, EC 1.1.1.336). Catalysed by UDP-N-acetyl-D-mannosaminuronic acid dehydrogenase: VCLMA_A0786.

Tetrahydrofolate biosynthesis, GTP => THF (module M00126, partly present)
1. GTP <=> Formamidopyrimidine nucleoside triphosphate. Reaction R00428 (VCLMA_B0409), as in step 1 of module M00988.
2. Formamidopyrimidine nucleoside triphosphate <=> 2,5-Diaminopyrimidine nucleoside triphosphate. Reaction R05046 (VCLMA_B0409), as in step 2 of module M00988.
3. 2,5-Diaminopyrimidine nucleoside triphosphate <=> 2,5-Diamino-6-(5'-triphosphoryl-3',4'-trihydroxy-2'-oxopentyl)-amino-4-oxopyrimidine. Reaction R05048 (VCLMA_B0409), as in step 3 of module M00988.
4. 2,5-Diamino-6-(5'-triphosphoryl-3',4'-trihydroxy-2'-oxopentyl)-amino-4-oxopyrimidine <=> 7,8-Dihydroneopterin 3'-triphosphate. Reaction R04639 (VCLMA_B0409), as in step 4 of module M00988.
5. 7,8-Dihydroneopterin 3'-triphosphate <=> Dihydroneopterin phosphate. Reaction R04638.
6. Dihydroneopterin phosphate <=> 7,8-Dihydroneopterin. Reaction R04621.
7. 7,8-Dihydroneopterin <=> 6-(Hydroxymethyl)-7,8-dihydropterin. 7,8-Dihydroneopterin <=> Glycolaldehyde + 6-(Hydroxymethyl)-7,8-dihydropterin (R03504, EC 4.1.2.25). Catalysed by 7,8-dihydroneopterin aldolase/epimerase/oxygenase: VCLMA_A0455.
8. 6-(Hydroxymethyl)-7,8-dihydropterin <=> 6-Hydroxymethyl-7,8-dihydropterin diphosphate. ATP + 6-(Hydroxymethyl)-7,8-dihydropterin <=> AMP + 6-Hydroxymethyl-7,8-dihydropterin diphosphate (R03503, EC 2.7.6.3). Catalysed by 2-amino-4-hydroxy-6-hydroxymethyldihydropteridine diphosphokinase: VCLMA_A0456, VCLMA_A0516.
9. From the product of step 7: 6-(Hydroxymethyl)-7,8-dihydropterin <=> Dihydropteroate. 6-(Hydroxymethyl)-7,8-dihydropterin + 4-Aminobenzoate <=> Dihydropteroate + H2O (R03066, EC 2.5.1.15). Catalysed by dihydropteroate synthase: VCLMA_A0559.
10. From the product of step 8: 6-Hydroxymethyl-7,8-dihydropterin diphosphate <=> Dihydropteroate. 6-Hydroxymethyl-7,8-dihydropterin diphosphate + 4-Aminobenzoate <=> Diphosphate + Dihydropteroate (R03067, EC 2.5.1.15). Catalysed by dihydropteroate synthase: VCLMA_A0559.
11. Dihydropteroate <=> Dihydrofolate. ATP + Dihydropteroate + L-Glutamate <=> ADP + Orthophosphate + Dihydrofolate (R02237, EC 6.3.2.12, 6.3.2.17). Catalysed by dihydrofolate synthase / folylpolyglutamate synthase: VCLMA_A0858.
12. Dihydrofolate <=> Tetrahydrofolate. Tetrahydrofolate + NAD+ <=> Dihydrofolate + NADH + H+ (R00936, EC 1.5.1.3). Catalysed by dihydrofolate reductase: VCLMA_A0398. Alternatively: Tetrahydrofolate + NADP+ <=> Dihydrofolate + NADPH + H+ (R00939, EC 1.5.1.3). Catalysed by dihydrofolate reductase: VCLMA_A0398.

De novo purine biosynthesis, PRPP + glutamine => IMP (module M00048, partly present)
1. 5-Phospho-alpha-D-ribose 1-diphosphate + L-Glutamine <=> 5-Phosphoribosylamine. 5-Phosphoribosylamine + Diphosphate + L-Glutamate <=> L-Glutamine + 5-Phospho-alpha-D-ribose 1-diphosphate + H2O (R01072, EC 2.4.2.14). Catalysed by amidophosphoribosyltransferase: VCLMA_A0861.
2. 5-Phosphoribosylamine <=> 5'-Phosphoribosylglycinamide. ATP + 5-Phosphoribosylamine + Glycine <=> ADP + Orthophosphate + 5'-Phosphoribosylglycinamide (R04144, EC 6.3.4.13). Catalysed by phosphoribosylamine---glycine ligase: VCLMA_A0240.
3. 5'-Phosphoribosylglycinamide <=> 5'-Phosphoribosyl-N-formylglycinamide. 10-Formyltetrahydrofolate + 5'-Phosphoribosylglycinamide <=> Tetrahydrofolate + 5'-Phosphoribosyl-N-formylglycinamide (R04325, EC 2.1.2.2). Catalysed by phosphoribosylglycinamide formyltransferase 1: VCLMA_A1952. Alternatively: Formate + ATP + 5'-Phosphoribosylglycinamide <=> ADP + Orthophosphate + 5'-Phosphoribosyl-N-formylglycinamide (R06974, EC 6.3.1.21). Catalysed by phosphoribosylglycinamide formyltransferase 2: VCLMA_A1075.
4. 5'-Phosphoribosyl-N-formylglycinamide <=> 2-(Formamido)-N1-(5'-phosphoribosyl)acetamidine. ATP + 5'-Phosphoribosyl-N-formylglycinamide + L-Glutamine + H2O <=> ADP + Orthophosphate + 2-(Formamido)-N1-(5'-phosphoribosyl)acetamidine + L-Glutamate (R04463, EC 6.3.5.3). Catalysed by phosphoribosylformylglycinamidine synthase: VCLMA_A0745.
5. 2-(Formamido)-N1-(5'-phosphoribosyl)acetamidine <=> Aminoimidazole ribotide. ATP + 2-(Formamido)-N1-(5'-phosphoribosyl)acetamidine <=> ADP + Orthophosphate + Aminoimidazole ribotide (R04208, EC 6.3.3.1). Catalysed by phosphoribosylformylglycinamidine cyclo-ligase: VCLMA_A1951.
6. Aminoimidazole ribotide <=> 5-Carboxyamino-1-(5-phospho-D-ribosyl)imidazole. ATP + Aminoimidazole ribotide + HCO3- <=> ADP + Orthophosphate + 5-Carboxyamino-1-(5-phospho-D-ribosyl)imidazole (R07404, EC 6.3.4.18). Catalysed by 5-(carboxyamino)imidazole ribonucleotide synthase: purK (VCLMA_A0049).
7. 5-Carboxyamino-1-(5-phospho-D-ribosyl)imidazole <=> 1-(5-Phospho-D-ribosyl)-5-amino-4-imidazolecarboxylate (R07405, EC 5.4.99.18). Catalysed by 5-(carboxyamino)imidazole ribonucleotide mutase: purE (VCLMA_A0050).
8. 1-(5-Phospho-D-ribosyl)-5-amino-4-imidazolecarboxylate <=> 1-(5'-Phosphoribosyl)-5-amino-4-(N-succinocarboxamide)-imidazole. Reaction R04591.
9. 1-(5'-Phosphoribosyl)-5-amino-4-(N-succinocarboxamide)-imidazole <=> 1-(5'-Phosphoribosyl)-5-amino-4-imidazolecarboxamide. 1-(5'-Phosphoribosyl)-5-amino-4-(N-succinocarboxamide)-imidazole <=> Fumarate + 1-(5'-Phosphoribosyl)-5-amino-4-imidazolecarboxamide (R04559, EC 4.3.2.2). Catalysed by adenylosuccinate lyase: VCLMA_A0980.
10. 1-(5'-Phosphoribosyl)-5-amino-4-imidazolecarboxamide <=> 1-(5'-Phosphoribosyl)-5-formamido-4-imidazolecarboxamide. 10-Formyltetrahydrofolate + 1-(5'-Phosphoribosyl)-5-amino-4-imidazolecarboxamide <=> Tetrahydrofolate + 1-(5'-Phosphoribosyl)-5-formamido-4-imidazolecarboxamide (R04560, EC 2.1.2.3). Catalysed by phosphoribosylaminoimidazolecarboxamide formyltransferase / IMP cyclohydrolase: VCLMA_A0241.
11. 1-(5'-Phosphoribosyl)-5-formamido-4-imidazolecarboxamide <=> IMP. IMP + H2O <=> 1-(5'-Phosphoribosyl)-5-formamido-4-imidazolecarboxamide (R01127, EC 3.5.4.10). Catalysed by phosphoribosylaminoimidazolecarboxamide formyltransferase / IMP cyclohydrolase: VCLMA_A0241.

Reductive citrate cycle (Arnon-Buchanan cycle) (module M00173, partly present)
1. Acetyl-CoA <=> Pyruvate. Reaction R01196 (VCLMA_B0327), as in the alternative to steps 1-3 of module M00307. Alternatively: Reaction R10866 (VCLMA_B0327), as in the alternative to steps 1-3 of module M00307.
2. Pyruvate <=> Phosphoenolpyruvate. ATP + Pyruvate + H2O <=> AMP + Phosphoenolpyruvate + Orthophosphate (R00199, EC 2.7.9.2). Catalysed by pyruvate, water dikinase: VCLMA_B0741.
3. Phosphoenolpyruvate <=> Oxaloacetate. Orthophosphate + Oxaloacetate <=> H2O + Phosphoenolpyruvate + CO2 (R00345, EC 4.1.1.31). Catalysed by phosphoenolpyruvate carboxylase: VCLMA_A2340.
4. Oxaloacetate <=> (S)-Malate. Reaction R00342 (VCLMA_A0390), as in step 10 of module M00009.
5. (S)-Malate <=> Fumarate. Reaction R01082 (VCLMA_A1146, VCLMA_A1365), as in step 9 of module M00009.
6. Fumarate <=> Succinate. Reaction R02164 (VCLMA_A1825, VCLMA_A1824, VCLMA_A1827, VCLMA_A1826, VCLMA_A2347, VCLMA_A2348, VCLMA_A2349, VCLMA_A2350), as in step 8 of module M00009.
7. Succinate <=> Succinyl-CoA. Reaction R00405 (VCLMA_A1820, VCLMA_A1821), as in step 7 of module M00009.
8. Succinyl-CoA <=> 2-Oxoglutarate. Reaction R01197.
9. 2-Oxoglutarate <=> Isocitrate. Reaction R00267 (VCLMA_A0995), as in step 3 of module M00009.
10. Isocitrate <=> cis-Aconitate. Reaction R01900 (VCLMA_A0525), as in step 2 of module M00009.
11. cis-Aconitate <=> Citrate. Reaction R01325 (VCLMA_A0525), as in step 2 of module M00009.
12. Citrate <=> (3S)-Citryl-CoA. Reaction R01322.
13. (3S)-Citryl-CoA <=> Oxaloacetate + Acetyl-CoA. Reaction R00354.

Pentose phosphate pathway (Pentose phosphate cycle) (module M00004, partly present)
1. beta-D-Glucose 6-phosphate <=> D-Glucono-1,5-lactone 6-phosphate. Reaction R02736 (VCLMA_B0659), as in step 1 of module M00006. Alternatively: Reaction R10907 (VCLMA_B0659), as in step 1 of module M00006.
2. D-Glucono-1,5-lactone 6-phosphate <=> 6-Phospho-D-gluconate. Reaction R02035 (VCLMA_B0660), as in step 2 of module M00006.
3. 6-Phospho-D-gluconate <=> D-Ribulose 5-phosphate. Reaction R01528 (VCLMA_B0661), as in step 3 of module M00006. Alternatively: Reaction R10221 (VCLMA_B0661), as in step 3 of module M00006.
4. D-Ribulose 5-phosphate <=> D-Xylulose 5-phosphate (R01529, EC 5.1.3.1). Catalysed by ribulose-phosphate 3-epimerase: VCLMA_A2320.
5. From the product of step 3: D-Ribulose 5-phosphate <=> D-Ribose 5-phosphate. D-Ribose 5-phosphate <=> D-Ribulose 5-phosphate (R01056, EC 5.3.1.6). Catalysed by ribose 5-phosphate isomerase A: VCLMA_A2182.
6. D-Ribose 5-phosphate + D-Xylulose 5-phosphate <=> Sedoheptulose 7-phosphate + D-Glyceraldehyde 3-phosphate. Reaction R01641.
7. Sedoheptulose 7-phosphate + D-Glyceraldehyde 3-phosphate <=> D-Erythrose 4-phosphate + D-Fructose 6-phosphate (R08575, EC 2.2.1.2). Catalysed by transaldolase: VCLMA_B0415.
8. D-Erythrose 4-phosphate + D-Xylulose 5-phosphate <=> D-Fructose 6-phosphate + D-Glyceraldehyde 3-phosphate. Reaction R01067.
9. D-Fructose 6-phosphate <=> alpha-D-Glucose 6-phosphate. alpha-D-Glucose 6-phosphate <=> D-Fructose 6-phosphate (R13199, EC 5.3.1.9). Catalysed by glucose-6-phosphate isomerase: VCLMA_A0333.
10. alpha-D-Glucose 6-phosphate <=> beta-D-Glucose 6-phosphate (R02739, EC 5.1.3.15, 5.3.1.9). Catalysed by glucose-6-phosphate 1-epimerase: VCLMA_A1740; glucose-6-phosphate isomerase: VCLMA_A0333.

Reductive pentose phosphate cycle (Calvin cycle) (module M00165, partly present)
1. CO2 + D-Ribulose 1,5-bisphosphate <=> 3-Phospho-D-glycerate. Reaction R00024.
2. 3-Phospho-D-glycerate <=> 3-Phospho-D-glyceroyl phosphate. Reaction R01512 (VCLMA_A0435), as in step 4 of module M00003.
3. 3-Phospho-D-glyceroyl phosphate <=> D-Glyceraldehyde 3-phosphate. Reaction R01061 (VCLMA_A1739, VCLMA_B0618), as in step 5 of module M00003.
4. D-Glyceraldehyde 3-phosphate <=> Glycerone phosphate. Reaction R01015 (VCLMA_A2360), as in step 6 of module M00003.
5. D-Glyceraldehyde 3-phosphate + Glycerone phosphate <=> D-Fructose 1,6-bisphosphate. Reaction R01068 (VCLMA_A0436), as in step 7 of module M00003.
6. D-Fructose 1,6-bisphosphate <=> D-Fructose 6-phosphate. Reaction R00762 (VCLMA_A2378, VCLMA_A2241), as in step 8 of module M00003.
7. D-Fructose 6-phosphate + D-Glyceraldehyde 3-phosphate <=> D-Erythrose 4-phosphate + D-Xylulose 5-phosphate. Reaction R01067.
8. D-Erythrose 4-phosphate + Glycerone phosphate <=> Sedoheptulose 1,7-bisphosphate. Sedoheptulose 1,7-bisphosphate <=> Glycerone phosphate + D-Erythrose 4-phosphate (R01829, EC 4.1.2.13). Catalysed by fructose-bisphosphate aldolase, class II: VCLMA_A0436.
9. From the product of step 7: D-Erythrose 4-phosphate + D-Fructose 6-phosphate <=> Sedoheptulose 7-phosphate + D-Glyceraldehyde 3-phosphate. Reaction R08575 (VCLMA_B0415), as in step 7 of module M00004.
10. From the product of step 8: Sedoheptulose 1,7-bisphosphate <=> Sedoheptulose 7-phosphate. Reaction R01845.
11. Sedoheptulose 7-phosphate + D-Glyceraldehyde 3-phosphate <=> D-Ribose 5-phosphate + D-Xylulose 5-phosphate. Reaction R01641.
12. D-Ribose 5-phosphate <=> D-Ribulose 5-phosphate. Reaction R01056 (VCLMA_A2182), as in step 5 of module M00004.
13. From the product of step 11: D-Xylulose 5-phosphate <=> D-Ribulose 5-phosphate. Reaction R01529 (VCLMA_A2320), as in step 4 of module M00004.
14. D-Ribulose 5-phosphate <=> D-Ribulose 1,5-bisphosphate. ATP + D-Ribulose 5-phosphate <=> ADP + D-Ribulose 1,5-bisphosphate (R01523, EC 2.7.1.19). Catalysed by phosphoribulokinase: VCLMA_A2308.

KDO2-lipid A biosynthesis, Raetz pathway, LpxL-LpxM type (module M00060, partly present)
1. UDP-N-acetyl-alpha-D-glucosamine <=> UDP-3-O-(3-hydroxytetradecanoyl)-N-acetylglucosamine. (3R)-3-Hydroxytetradecanoyl-[acyl-carrier protein] + UDP-N-acetyl-alpha-D-glucosamine <=> Acyl-carrier protein + UDP-3-O-(3-hydroxytetradecanoyl)-N-acetylglucosamine (R04567, EC 2.3.1.129). Catalysed by UDP-N-acetylglucosamine acyltransferase: VCLMA_A1971.
2. UDP-3-O-(3-hydroxytetradecanoyl)-N-acetylglucosamine <=> UDP-3-O-(3-hydroxytetradecanoyl)-D-glucosamine. UDP-3-O-(3-hydroxytetradecanoyl)-N-acetylglucosamine + H2O <=> UDP-3-O-(3-hydroxytetradecanoyl)-D-glucosamine + Acetate (R04587, EC 3.5.1.108). Catalysed by UDP-3-O-[3-hydroxymyristoyl] N-acetylglucosamine deacetylase: VCLMA_A2102.
3. UDP-3-O-(3-hydroxytetradecanoyl)-D-glucosamine <=> UDP-2,3-bis(3-hydroxytetradecanoyl)glucosamine. UDP-3-O-(3-hydroxytetradecanoyl)-D-glucosamine + (3R)-3-Hydroxytetradecanoyl-[acyl-carrier protein] <=> UDP-2,3-bis(3-hydroxytetradecanoyl)glucosamine + Acyl-carrier protein (R04550, EC 2.3.1.191). Catalysed by UDP-3-O-[3-hydroxymyristoyl] glucosamine N-acyltransferase: VCLMA_A1973.
4. UDP-2,3-bis(3-hydroxytetradecanoyl)glucosamine <=> Lipid X. UDP-2,3-bis(3-hydroxytetradecanoyl)glucosamine + H2O <=> UMP + Lipid X (R04549, EC 3.6.1.54). Catalysed by UDP-2,3-diacylglucosamine hydrolase: VCLMA_A1599.
5. UDP-2,3-bis(3-hydroxytetradecanoyl)glucosamine + Lipid X <=> Lipid A disaccharide. UDP-2,3-bis(3-hydroxytetradecanoyl)glucosamine + Lipid X <=> UDP + Lipid A disaccharide (R04606, EC 2.4.1.182). Catalysed by lipid-A-disaccharide synthase: VCLMA_A1970.
6. Lipid A disaccharide <=> 2,3,2'3'-Tetrakis(3-hydroxytetradecanoyl)-D-glucosaminyl-1,6-beta-D-glucosamine 1,4'-bisphosphate. ATP + Lipid A disaccharide <=> ADP + 2,3,2'3'-Tetrakis(3-hydroxytetradecanoyl)-D-glucosaminyl-1,6-beta-D-glucosamine 1,4'-bisphosphate (R04657, EC 2.7.1.130). Catalysed by tetraacyldisaccharide 4'-kinase: VCLMA_A1625.
7. 2,3,2'3'-Tetrakis(3-hydroxytetradecanoyl)-D-glucosaminyl-1,6-beta-D-glucosamine 1,4'-bisphosphate <=> 3-Deoxy-D-manno-octulosonyl-lipid IV(A). 2,3,2'3'-Tetrakis(3-hydroxytetradecanoyl)-D-glucosaminyl-1,6-beta-D-glucosamine 1,4'-bisphosphate + CMP-3-deoxy-D-manno-octulosonate <=> 3-Deoxy-D-manno-octulosonyl-lipid IV(A) + CMP (R04658, EC 2.4.99.12). Catalysed by 3-deoxy-D-manno-octulosonic-acid transferase: VCLMA_A0204.
8. 3-Deoxy-D-manno-octulosonyl-lipid IV(A) <=> KDO2-lipid IVA. 3-Deoxy-D-manno-octulosonyl-lipid IV(A) + CMP-3-deoxy-D-manno-octulosonate <=> KDO2-lipid IVA + CMP (R05074, EC 2.4.99.13). Catalysed by 3-deoxy-D-manno-octulosonic-acid transferase: VCLMA_A0204.
9. KDO2-lipid IVA <=> Lauroyl-KDO2-lipid IV(A). Reaction R05146.
10. Lauroyl-KDO2-lipid IV(A) <=> KDO2-lipid A. Tetradecanoyl-[acp] + Lauroyl-KDO2-lipid IV(A) <=> KDO2-lipid A + Acyl-carrier protein (R05075, EC 2.3.1.243). Catalysed by lauroyl-Kdo2-lipid IVA myristoyltransferase: VCLMA_A0183.

Glycolysis (Embden-Meyerhof pathway), glucose => pyruvate (module M00001, partly present)
1. alpha-D-Glucose <=> alpha-D-Glucose 6-phosphate. Reaction R01786 or R02189 or R09085.
2. alpha-D-Glucose 6-phosphate <=> D-Fructose 6-phosphate. Reaction R13199 (VCLMA_A0333), as in step 9 of module M00004.
3. D-Fructose 6-phosphate <=> D-Fructose 1,6-bisphosphate. ATP + D-Fructose 6-phosphate <=> ADP + D-Fructose 1,6-bisphosphate (R00756, EC 2.7.1.11). Catalysed by 6-phosphofructokinase 1: VCLMA_A2379.
4. D-Fructose 1,6-bisphosphate <=> Glycerone phosphate + D-Glyceraldehyde 3-phosphate. Reaction R01068 (VCLMA_A0436), as in step 7 of module M00003.
5. Glycerone phosphate <=> D-Glyceraldehyde 3-phosphate. Reaction R01015 (VCLMA_A2360), as in step 6 of module M00003.
6. D-Glyceraldehyde 3-phosphate <=> 3-Phospho-D-glyceroyl phosphate. Reaction R01061 (VCLMA_A1739, VCLMA_B0618), as in step 5 of module M00003.
7. 3-Phospho-D-glyceroyl phosphate <=> 3-Phospho-D-glycerate. Reaction R01512 (VCLMA_A0435), as in step 4 of module M00003.
8. 3-Phospho-D-glycerate <=> 2-Phospho-D-glycerate. Reaction R01518 (VCLMA_A0295), as in step 3 of module M00003.
9. 2-Phospho-D-glycerate <=> Phosphoenolpyruvate. Reaction R00658 (VCLMA_A2151), as in step 2 of module M00003.
10. Phosphoenolpyruvate <=> Pyruvate. ATP + Pyruvate <=> ADP + Phosphoenolpyruvate (R00200, EC 2.7.1.40). Catalysed by pyruvate kinase: VCLMA_A0442, VCLMA_A1747, VCLMA_B0493.

C5 isoprenoid biosynthesis, non-mevalonate pathway (module M00096, partly present)
1. D-Glyceraldehyde 3-phosphate + Pyruvate <=> 1-Deoxy-D-xylulose 5-phosphate. Pyruvate + D-Glyceraldehyde 3-phosphate <=> 1-Deoxy-D-xylulose 5-phosphate + CO2 (R05636, EC 2.2.1.7). Catalysed by 1-deoxy-D-xylulose-5-phosphate synthase: VCLMA_A0760.
2. 1-Deoxy-D-xylulose 5-phosphate <=> 2-C-Methyl-D-erythritol 4-phosphate. 2-C-Methyl-D-erythritol 4-phosphate + NADP+ <=> 1-Deoxy-D-xylulose 5-phosphate + NADPH + H+ (R05688, EC 1.1.1.267). Catalysed by 1-deoxy-D-xylulose-5-phosphate reductoisomerase: VCLMA_A1977.
3. 2-C-Methyl-D-erythritol 4-phosphate <=> 4-(Cytidine 5'-diphospho)-2-C-methyl-D-erythritol. 2-C-Methyl-D-erythritol 4-phosphate + CTP <=> 4-(Cytidine 5'-diphospho)-2-C-methyl-D-erythritol + Diphosphate (R05633, EC 2.7.7.60). Catalysed by 2-C-methyl-D-erythritol 4-phosphate cytidylyltransferase: VCLMA_A0459.
4. 4-(Cytidine 5'-diphospho)-2-C-methyl-D-erythritol <=> 2-Phospho-4-(cytidine 5'-diphospho)-2-C-methyl-D-erythritol. 4-(Cytidine 5'-diphospho)-2-C-methyl-D-erythritol + ATP <=> 2-Phospho-4-(cytidine 5'-diphospho)-2-C-methyl-D-erythritol + ADP (R05634, EC 2.7.1.148). Catalysed by 4-diphosphocytidyl-2-C-methyl-D-erythritol kinase: VCLMA_A1909.
5. 2-Phospho-4-(cytidine 5'-diphospho)-2-C-methyl-D-erythritol <=> 2-C-Methyl-D-erythritol 2,4-cyclodiphosphate. 2-Phospho-4-(cytidine 5'-diphospho)-2-C-methyl-D-erythritol <=> 2-C-Methyl-D-erythritol 2,4-cyclodiphosphate + CMP (R05637, EC 4.6.1.12). Catalysed by 2-C-methyl-D-erythritol 2,4-cyclodiphosphate synthase: VCLMA_A0460.
6. 2-C-Methyl-D-erythritol 2,4-cyclodiphosphate <=> 1-Hydroxy-2-methyl-2-butenyl 4-diphosphate. 2-C-Methyl-D-erythritol 2,4-cyclodiphosphate + 2 Reduced ferredoxin <=> 1-Hydroxy-2-methyl-2-butenyl 4-diphosphate + H2O + 2 Oxidized ferredoxin (R08689, EC 1.17.7.1). Catalysed by (E)-4-hydroxy-3-methylbut-2-enyl-diphosphate synthase: VCLMA_A0671. Alternatively: 1-Hydroxy-2-methyl-2-butenyl 4-diphosphate + H2O + Oxidized flavodoxin <=> 2-C-Methyl-D-erythritol 2,4-cyclodiphosphate + Reduced flavodoxin (R10859, EC 1.17.7.3). Catalysed by (E)-4-hydroxy-3-methylbut-2-enyl-diphosphate synthase: VCLMA_A0671.
7. 1-Hydroxy-2-methyl-2-butenyl 4-diphosphate <=> Isopentenyl diphosphate. 1-Hydroxy-2-methyl-2-butenyl 4-diphosphate + 2 Reduced ferredoxin + 2 H+ <=> Isopentenyl diphosphate + 2 Oxidized ferredoxin + H2O (R05884, EC 1.17.7.4). Catalysed by 4-hydroxy-3-methylbut-2-en-1-yl diphosphate reductase: VCLMA_A0607.
8. Isopentenyl diphosphate <=> Dimethylallyl diphosphate. Reaction R01123.

Pimeloyl-ACP biosynthesis, BioC-BioH pathway, malonyl-ACP => pimeloyl-ACP (module M00572, partly present)
1. Malonyl-[acyl-carrier protein] <=> Malonyl-[acp] methyl ester. S-Adenosyl-L-methionine + Malonyl-[acyl-carrier protein] <=> S-Adenosyl-L-homocysteine + Malonyl-[acp] methyl ester (R09543, EC 2.1.1.197). Catalysed by malonyl-CoA O-methyltransferase: VCLMA_A0968.
2. Malonyl-[acp] methyl ester <=> 3-Ketoglutaryl-[acp] methyl ester. Malonyl-[acp] methyl ester + Malonyl-[acyl-carrier protein] <=> 3-Ketoglutaryl-[acp] methyl ester + CO2 + Acyl-carrier protein (R10115, EC 2.3.1.179, 2.3.1.41). Catalysed by 3-oxoacyl-[acyl-carrier-protein] synthase I: VCLMA_A1843; 3-oxoacyl-[acyl-carrier-protein] synthase II: VCLMA_A1758.
3. 3-Ketoglutaryl-[acp] methyl ester <=> 3-Hydroxyglutaryl-[acp] methyl ester. 3-Ketoglutaryl-[acp] methyl ester + NADPH + H+ <=> 3-Hydroxyglutaryl-[acp] methyl ester + NADP+ (R10116, EC 1.1.1.100). Catalysed by 3-oxoacyl-[acyl-carrier protein] reductase: VCLMA_A1760.
4. 3-Hydroxyglutaryl-[acp] methyl ester <=> Enoylglutaryl-[acp] methyl ester. 3-Hydroxyglutaryl-[acp] methyl ester <=> Enoylglutaryl-[acp] methyl ester + H2O (R10117, EC 4.2.1.59). Catalysed by 3-hydroxyacyl-[acyl-carrier-protein] dehydratase: VCLMA_A1972.
5. Enoylglutaryl-[acp] methyl ester <=> Glutaryl-[acp] methyl ester. Reaction R10118.
6. Glutaryl-[acp] methyl ester <=> 3-Ketopimeloyl-[acp] methyl ester. Glutaryl-[acp] methyl ester + Malonyl-[acyl-carrier protein] <=> 3-Ketopimeloyl-[acp] methyl ester + CO2 + Acyl-carrier protein (R10119, EC 2.3.1.179, 2.3.1.41). Catalysed by 3-oxoacyl-[acyl-carrier-protein] synthase I: VCLMA_A1843; 3-oxoacyl-[acyl-carrier-protein] synthase II: VCLMA_A1758.
7. 3-Ketopimeloyl-[acp] methyl ester <=> 3-Hydroxypimeloyl-[acp] methyl ester. 3-Ketopimeloyl-[acp] methyl ester + NADPH + H+ <=> 3-Hydroxypimeloyl-[acp] methyl ester + NADP+ (R10120, EC 1.1.1.100). Catalysed by 3-oxoacyl-[acyl-carrier protein] reductase: VCLMA_A1760.
8. 3-Hydroxypimeloyl-[acp] methyl ester <=> Enoylpimeloyl-[acp] methyl ester. 3-Hydroxypimeloyl-[acp] methyl ester <=> Enoylpimeloyl-[acp] methyl ester + H2O (R10121, EC 4.2.1.59). Catalysed by 3-hydroxyacyl-[acyl-carrier-protein] dehydratase: VCLMA_A1972.
9. Enoylpimeloyl-[acp] methyl ester <=> Pimeloyl-[acyl-carrier protein] methyl ester. Reaction R10122.
10. Pimeloyl-[acyl-carrier protein] methyl ester <=> Pimeloyl-[acyl-carrier protein]. Pimeloyl-[acyl-carrier protein] methyl ester + H2O <=> Pimeloyl-[acyl-carrier protein] + Methanol (R09725, EC 3.1.1.85). Catalysed by pimeloyl-[acyl-carrier protein] methyl ester esterase: VCLMA_A2408.

Formaldehyde assimilation, serine pathway (module M00346, partly present)
1. Glycine <=> L-Serine. Reaction R00945 (VCLMA_A0803, VCLMA_B0247), as in step 1 of module M00140.
2. L-Serine <=> Hydroxypyruvate. L-Serine + Glyoxylate <=> Hydroxypyruvate + Glycine (R00588, EC 2.6.1.45). Catalysed by alanine-glyoxylate transaminase / serine-glyoxylate transaminase / serine-pyruvate transaminase: VCLMA_A0350.
3. Hydroxypyruvate <=> D-Glycerate. D-Glycerate + NAD+ <=> Hydroxypyruvate + NADH + H+ (R01388, EC 1.1.1.29). Catalysed by glycerate dehydrogenase: VCLMA_A2204.
4. D-Glycerate <=> 2-Phospho-D-glycerate. D-Glycerate + ATP <=> 2-Phospho-D-glycerate + ADP (R08572, EC 2.7.1.165). Catalysed by glycerate 2-kinase: VCLMA_B0666.
5. 2-Phospho-D-glycerate <=> Phosphoenolpyruvate. Reaction R00658 (VCLMA_A2151), as in step 2 of module M00003.
6. Phosphoenolpyruvate <=> Oxaloacetate. Reaction R00345 (VCLMA_A2340), as in step 3 of module M00173.
7. Oxaloacetate <=> (S)-Malate. Reaction R00342 (VCLMA_A0390), as in step 10 of module M00009.
8. (S)-Malate <=> L-Malyl-CoA. Reaction R01256.
9. L-Malyl-CoA <=> Glyoxylate. Reaction R00473.
10. Glyoxylate <=> Glycine. Reaction R00588 (VCLMA_A0350), as in step 2 of module M00346.

Siroheme biosynthesis, glutamyl-tRNA => siroheme (module M00846, partly present)
1. L-Glutamyl-tRNA(Glu) <=> (S)-4-Amino-5-oxopentanoate. Reaction R04109 (VCLMA_A1907), as in step 2 of module M00121.
2. (S)-4-Amino-5-oxopentanoate <=> 5-Aminolevulinate. Reaction R02272 (VCLMA_A0546), as in step 3 of module M00121.
3. 5-Aminolevulinate <=> Porphobilinogen. Reaction R00036 (VCLMA_A0097), as in step 4 of module M00121.
4. Porphobilinogen <=> Hydroxymethylbilane. Reaction R00084 (VCLMA_A0110), as in step 5 of module M00121.
5. Hydroxymethylbilane <=> Uroporphyrinogen III. Reaction R03165 (VCLMA_A0109), as in step 6 of module M00121.
6. Uroporphyrinogen III <=> Precorrin 2. 2 S-Adenosyl-L-methionine + Uroporphyrinogen III <=> 2 S-Adenosyl-L-homocysteine + Precorrin 2 (R03194, EC 2.1.1.107). Catalysed by uroporphyrin-III C-methyltransferase: VCLMA_A2257; uroporphyrin-III C-methyltransferase: hemX (VCLMA_A0108).
7. Precorrin 2 <=> Sirohydrochlorin. Precorrin 2 + NAD+ <=> Sirohydrochlorin + NADH + H+ (R03947, EC 1.3.1.76). Catalysed by precorrin-2 dehydrogenase: VCLMA_A1199.
8. Sirohydrochlorin <=> Siroheme. Reaction R02864.
